Andres (Talon-Jost/SynCom): N10-formyl-tetrahydrofolate biosynthesis
Organism: an organism or community that the file does not name
15 reactions and 8 genes.

1. 5-Methyltetrahydrofolate:L-homocysteine S-methyltransferase, EC 2.1.1.13
   Homocysteine + 5-Methyltetrahydrofolate → L-Methionine + Tetrahydrofolate  (cytosol)
   Genes: gnl_DSMZ_unitig_0_quiver_consensus_4209355_4212930
   KEGG R00946; MetaNetX MNXR101481

2. 5,6,7,8-Tetrahydrofolate:NAD+ oxidoreductase, EC 1.5.1.3, 1.5.1.4
   NAD + Tetrahydrofolate ⇌ H+ + NADH + Dihydrofolate  (cytosol)
   Genes: gnl_DSMZ_unitig_0_quiver_consensus_1209700_1208345
   KEGG R00936; MetaNetX MNXR97402

3. 5,6,7,8-Tetrahydrofolate:NADP+ oxidoreductase, EC 1.5.1.3, 1.5.1.4
   NADP + Tetrahydrofolate ⇌ H+ + NADPH + Dihydrofolate  (cytosol)
   Genes: gnl_DSMZ_unitig_0_quiver_consensus_1209700_1208345
   KEGG R00939; MetaNetX MNXR97401

4. Dihydrofolate:NAD+ oxidoreductase, EC 1.5.1.3, 1.5.1.4
   NAD + Dihydrofolate ⇌ H+ + NADH + Folate  (cytosol)
   Genes: gnl_DSMZ_unitig_0_quiver_consensus_1209700_1208345
   KEGG R02235; MetaNetX MNXR97399

5. Dihydrofolate:NADP+ oxidoreductase, EC 1.5.1.3, 1.5.1.4
   H+ + NADPH + Folate → NADP + Dihydrofolate  (cytosol)
   Genes: gnl_DSMZ_unitig_0_quiver_consensus_1209700_1208345
   KEGG R02236; MetaNetX MNXR97400

6. 5,6,7,8-tetrahydrofolate:NADP+ oxidoreductase, EC 1.5.1.3, 1.5.1.4
   2 H+ + 2 NADPH + Folate → 2 NADP + Tetrahydrofolate  (cytosol)
   Genes: gnl_DSMZ_unitig_0_quiver_consensus_1209700_1208345
   KEGG R00940; MetaNetX MNXR104810

7. 5,10-Methylenetetrahydrofolate:glycine hydroxymethyltransferase, EC 2.1.2.1
   H2O + Glycine + 5-10-Methylenetetrahydrofolate ⇌ L-Serine + Tetrahydrofolate  (cytosol)
   Genes: gnl_DSMZ_unitig_0_quiver_consensus_3557862_3559133 or gnl_DSMZ_unitig_0_quiver_consensus_6111511_6112755 or gnl_DSMZ_unitig_0_quiver_consensus_6486741_6485491
   KEGG R00945; MetaNetX MNXR100142

8. 5,10-methylenetetrahydromethanopterin:glycine hydroxymethyltransferase, EC 2.1.2.1
   L-Serine + H4MPT → H2O + Glycine + 5,10-Methylenetetrahydromethanopterin  (cytosol)
   Genes: gnl_DSMZ_unitig_0_quiver_consensus_3557862_3559133 or gnl_DSMZ_unitig_0_quiver_consensus_6111511_6112755 or gnl_DSMZ_unitig_0_quiver_consensus_6486741_6485491 Closed in the default model.

9. TMDSf, EC 2.1.1.45
   5-10-Methylenetetrahydrofolate + dUMP + FMNH2 ⇌ H+ + FMN + Tetrahydrofolate + dTMP  (cytosol)
   Genes: gnl_DSMZ_unitig_0_quiver_consensus_6664843_6663875

10. 5,6,7,8-Tetrahydrofolate:NAD+ oxidoreductase, EC 1.5.1.3, 1.5.1.4
   2 H+ + 2 NADH + Folate → 2 NAD + Tetrahydrofolate  (cytosol)
   Genes: gnl_DSMZ_unitig_0_quiver_consensus_1209700_1208345
   KEGG R00937; MetaNetX MNXR104809

11. 5,10-methylenetetrahydrofolate:NADP+ oxidoreductase, EC 1.5.1.5
   NADP + 5-10-Methylenetetrahydrofolate ⇌ NADPH + 5-10-Methenyltetrahydrofolate  (cytosol)
   Genes: gnl_DSMZ_unitig_0_quiver_consensus_4615439_4616287
   KEGG R01220; MetaNetX MNXR101749

12. 5,10-Methenyltetrahydrofolate 5-hydrolase(decyclizing), EC 3.5.4.9
   H2O + 5-10-Methenyltetrahydrofolate ⇌ H+ + 10-Formyltetrahydrofolate  (cytosol)
   Genes: gnl_DSMZ_unitig_0_quiver_consensus_4615439_4616287
   KEGG R01655; MetaNetX MNXR101748

13. 5,10-Methylenetetrahydrofolate:dUMP C-methyltransferase, EC 2.1.1.45
   5-10-Methylenetetrahydrofolate + dUMP → Dihydrofolate + dTMP  (cytosol)
   Genes: gnl_DSMZ_unitig_0_quiver_consensus_6664843_6663875
   KEGG R02101; MetaNetX MNXR104889

14. 5-Formyltetrahydrofolate cyclo-ligase (ADP-forming), EC 6.3.3.2
   ATP + 5-Formyltetrahydrofolate → Phosphate + ADP + 5-10-Methenyltetrahydrofolate  (cytosol)
   KEGG R02301; MetaNetX MNXR99668

15. 5-methyltetrahydropteroyltri-L-glutamate:L-selenohomocysteine Se-methyltransferase, EC 2.1.1.14
   5-Methyltetrahydropteroyltri-L-glutamate + Selenohomocysteine ⇌ Tetrahydropteroyltri-L-glutamate + Selenomethionine  (cytosol)
   Genes: gnl_DSMZ_unitig_0_quiver_consensus_2408137_2410416 or gnl_DSMZ_unitig_0_quiver_consensus_4209355_4212930